One subsystem of AGORA2 Pseudomonas putida ND6, a genome-scale metabolic model of Pseudomonas putida ND6, version 2.01: 7 reactions and 13 genes.
Reactions are grouped by the subsystem they have in other AGORA2 strains.

- ATP + GTP + H2O + sulfate => 5-adenylyl sulfate(2-) + GDP + phosphate + Diphosphate in the cytoplasm. Sulfate adenyltransferase (EC 2.7.7.4), encoded by YSA_RS08285 and YSA_RS08280. MetaNetX MNXR69878.
- 2-Oxoglutarate + O2 + Taurine => Aminoacetaldehyde + CO2 + H+ + Sulfite + Succinate in the cytoplasm. Taurine dioxygenase (EC 1.14.11.17), encoded by YSA_RS13915 or YSA_RS14205. MetaNetX MNXR69939.
- 5 H+ + 3 NADPH + Sulfite => 3 H2O + Hydrogen sulfide + 3 NADP+ in the cytoplasm. sulfite reductase (NADPH2) (EC 1.8.1.2), encoded by 231023.4.1140_15.peg or 231023.4.4874_15.peg or 231023.4.515_14.peg.
- hydrogen cyanide + thiosulfate(2-) <=> H+ + Sulfite + thiocyanate in the cytoplasm. Thiosulfate Sulfurtransferase (EC 2.8.1.1), encoded by YSA_RS15175. MetaNetX MNXR68599.
- Reduced FMN + O2 + Taurine => Aminoacetaldehyde + FMN + H2O + H+ + Sulfite in the cytoplasm. FMN-dependent monooxygenase taurine, encoded by YSA_RS14245. MetaNetX MNXR82821.
- H2O + Phosphoadenosine phosphosulfate + Reduced thioredoxin => AMP + 2 H+ + phosphate + Sulfite + Oxidized thioredoxin in the cytoplasm. AMP,sulfite:thioredoxin-disulfide oxidoreductase(adenosine-5-phosphosulfate-forming) (EC 1.8.4.10), encoded by YSA_RS03410 and YSA_RS03410. MetaNetX MNXR81713.
- H+ + NADPH + Oxidized thioredoxin <=> NADP+ + Reduced thioredoxin in the cytoplasm. Thioredoxin reductase (EC 1.8.1.9), encoded by YSA_RS17300 or YSA_RS20215 or YSA_RS24060. MetaNetX MNXR84310.

Subsystem: Sulfur metabolism